Vitamin B6 metabolism in Bordetella petrii (strain ATCC BAA-461 / DSM 12804 / CCUG 43448)
Subsystem of Path2Models BMID000000141046, a genome-scale metabolic model of Bordetella petrii (strain ATCC BAA-461 / DSM 12804 / CCUG 43448). It holds 18 reactions and 14 genes.
The model assigns no subsystems; reactions are grouped by the KEGG pathway of their KEGG reaction, so a group may be only a fragment of its pathway. Arrows are two-way because the pipeline did not curate directions.

reaction | equation | compartment | EC | gene rule | PMID
Pyridoxamine-5'-phosphate:oxygen oxidoreductase (deaminating) | H2O + pyridoxamine 5'-phosphate(1-) + dioxygen <-> NH4(+) + pyridoxal 5'-phosphate + hydrogen peroxide | intracellular | 1.4.3.5 | Bpet0860 or MetaCyc_GJBO_871_MONOMER | -
Pyridoxamine:oxygen oxidoreductase (deaminating) | H2O + dioxygen + pyridoxaminium(1+) <-> NH4(+) + hydrogen peroxide + pyridoxal | intracellular | 1.4.3.5 | Bpet0860 | -
ATP:pyridoxal 5'-phosphotransferase | H(+) + pyridoxal 5'-phosphate + ADP <-> ATP + pyridoxal | intracellular | 2.7.1.35 | Bpet2897 or MetaCyc_GJBO_2932_MONOMER | -
Pyridoxine:oxygen oxidoreductase (deaminating) | dioxygen + pyridoxine <-> hydrogen peroxide + pyridoxal | intracellular | 1.1.3.12, 1.4.3.5 | Bpet0860 | -
Pyridoxine:NADP+ 4-oxidoreductase | H(+) + pyridoxal + NADPH <-> pyridoxine + NADP(+) | intracellular | 1.1.1.65 | Bpet0860 | -
ATP:pyridoxine 5'-phosphotransferase | H(+) + pyridoxine 5'-phosphate(2-) + ADP <-> ATP + pyridoxine | intracellular | 2.7.1.-, 2.7.1.35 | Bpet2897 | -
pyridoxine-5'-phosphate phosphohydrolase | H2O + pyridoxine 5'-phosphate(2-) <-> pyridoxine + phosphate | intracellular | 3.1.3.74 | Bpet2897 | -
pyridoxal-5'-phosphate phosphohydrolase | pyridoxal + phosphate <-> pyridoxal 5'-phosphate + H2O | intracellular | 3.1.3.74 | Bpet2897 | -
Pyridoxine 5-phosphate:oxygen oxidoreductase | dioxygen + pyridoxine 5'-phosphate(2-) <-> pyridoxal 5'-phosphate + hydrogen peroxide | intracellular | 1.4.3.5 | Bpet0860 or MetaCyc_GJBO_871_MONOMER | -
ATP:pyridoxal 5'-phosphotransferase | H(+) + pyridoxamine 5'-phosphate(1-) + ADP <-> ATP + pyridoxaminium(1+) | intracellular | 2.7.1.35 | Bpet2897 or MetaCyc_GJBO_2932_MONOMER | -
pyridoxamine-5'-phosphate phosphohydrolase | H2O + pyridoxamine 5'-phosphate(1-) <-> pyridoxaminium(1+) + phosphate | intracellular | 3.1.3.74 | Bpet2897 | -
pyridoxine 5'-phosphate synthase | H(+) + 2 H2O + pyridoxine 5'-phosphate(2-) + phosphate <-> 3-ammonio-2-oxopropyl phosphate(1-) + 1-deoxy-D-xylulose 5-phosphate(2-) | intracellular | 2.6.99.2 | Bpet3259 or MetaCyc_GJBO_3301_MONOMER | -
R07406 | 2 H(+) + (2S)-2-amino-3-oxo-4-(phosphonatooxy)butanoate <-> 3-ammonio-2-oxopropyl phosphate(1-) + CO(2) | intracellular | 1.1.1.262 | - | -
O-Phospho-4-hydroxy-L-threonine phospho-lyase (adding water) | H2O + 4-(phosphonooxy)-L-threonine <-> 4-hydroxy-L-threonine + phosphate | intracellular | 4.2.3.1 | Bpet2746 | -
NAD-dependent threonine 4-phosphate dehydrogenase | 2 H(+) + NADH(2-) + (2S)-2-amino-3-oxo-4-(phosphonatooxy)butanoate <-> 4-(phosphonooxy)-L-threonine + NAD(+) | intracellular | 1.1.1.262 | Bpet1987 or Bpet2752 or MetaCyc_GJBO_2012_MONOMER or MetaCyc_GJBO_2784_MONOMER | -
4-phospho-D-erythronate:NAD+ 2-oxidoreductase | H(+) + NADH(2-) + (R)-3-hydroxy-2-oxo-4-(phosphonatoooxy)butanoate <-> 4-O-phosphonato-D-erythronate(3-) + NAD(+) | intracellular | 1.1.1.290 | - | -
D-erythrose 4-phosphate:NAD+ oxidoreductase | H2O + D-erythrose 4-phosphate(2-) + NAD(+) <-> 2 H(+) + NADH(2-) + 4-O-phosphonato-D-erythronate(3-) | intracellular | 1.2.1.72 | MetaCyc_GJBO_3677_MONOMER | -
O-Phospho-4-hydroxy-L-threonine:2-oxoglutarate aminotransferase | 2-oxoglutarate + 4-(phosphonooxy)-L-threonine <-> (R)-3-hydroxy-2-oxo-4-(phosphonatoooxy)butanoate + L-glutamate | intracellular | 2.6.1.52 | Bpet1884 or MetaCyc_GJBO_1908_MONOMER | -